Nitrogen metabolism in Calothrix sp. 336/3
Subsystem of KBase model GCF_000734895.2, a genome-scale metabolic model of Calothrix sp. 336/3. It holds 6 reactions and 12 genes.
The model file names no subsystems; reactions are grouped by the subsystem or pathway that their identifiers have in BiGG, VMH, KEGG or MetaCyc, so a group may be only a fragment of its pathway.

reaction | equation | compartment | EC | gene rule | PMID
rxn00102_c0: carbonate hydro-lyase (carbon-dioxide-forming) | H+ + H2CO3 ⇌ H2O + CO2 | cytosol | 4.2.1.1 | IJ00_RS15170 and IJ00_RS05450 and IJ00_RS05455 and IJ00_RS03000 | -
rxn03990_c0: nitric oxide, NAD(P)H2:oxygen oxidoreductase | NADH + 2 O2 + 2 NO ⇌ NAD + H+ + 2 Nitrate | cytosol | 1.14.12.17 | IJ00_RS04980 | -
rxn03991_c0: nitric oxide, NADPH2:oxygen oxidoreductase | NADPH + 2 O2 + 2 NO ⇌ NADP + H+ + 2 Nitrate | cytosol | 1.14.12.17 | IJ00_RS04980 | -
rxn00568_c0: ammonium-hydroxide:NADP+ oxidoreductase | 3 NADH + 5 H+ + Nitrite → 2 H2O + 3 NAD + NH3 | cytosol | 1.6.6.-, 1.7.1.15, 1.7.1.4 | IJ00_RS08685 and IJ00_RS18235 | -
rxn05893_c0: Ammonia:ferredoxin oxidoreductase | 2 H2O + NH3 + 6 Oxidizedferredoxin ⇌ 8 H+ + Nitrite + 6 Reducedferredoxin | cytosol | 1.7.7.1 | IJ00_RS18260 | -
rxn06874_c0: reduced ferredoxin:dinitrogen oxidoreductase (ATP-hydrolysing) | 16 H2O + 16 ATP + N2 + 8 Reducedferredoxin ⇌ 16 ADP + 16 Phosphate + 2 NH3 + 6 H+ + 8 Oxidizedferredoxin + H2 | cytosol | 1.18.6.1 | IJ00_RS25020 or IJ00_RS25015 or (IJ00_RS16500 and IJ00_RS25025) | -

Genes: IJ00_RS08685, IJ00_RS18235, IJ00_RS15170, IJ00_RS05450, IJ00_RS05455, IJ00_RS03000, IJ00_RS18260, IJ00_RS04980, IJ00_RS25020, IJ00_RS25015, IJ00_RS16500, IJ00_RS25025